GCF_020709285.1 (pascalaldo/bigg_models_data): Methionine Metabolism
Organism: an organism or community that the file does not name
20 reactions and 25 genes.
The model file names no subsystems; reactions are grouped by the subsystem or pathway that their identifiers have in BiGG, VMH, KEGG or MetaCyc, so a group may be only a fragment of its pathway.

- Acetyl-CoA + L-Homoserine -> O Acetyl L homoserine + Coenzyme A in the cytosol. Homoserine O trans acetylase (EC 2.3.1.31), encoded by CLOINNGCF_020709285_21000 or CLOINNGCF_020709285_21425. Rhea 13701, 13702; KEGG R01776; MetaNetX MNXR100736.
- O Acetyl L homoserine + Methanethiol -> Acetate + H+ + L-Methionine in the cytosol. O acetylhomoserine  thiol  lyase (EC 2.5.1.49), encoded by CLOINNGCF_020709285_20810 and CLOINNGCF_020709285_21420. Rhea 10048, 10049; KEGG R00651; MetaNetX MNXR95634.
- ATP + H2O + L-Methionine -> S-Adenosyl-L-methionine + Phosphate + Diphosphate in the cytosol. Methionine adenosyltransferase (EC 2.5.1.6), encoded by CLOINNGCF_020709285_09780 or CLOINNGCF_020709285_13455. Rhea 21080, 21081; KEGG R00177; MetaNetX MNXR101407.
- S-Adenosyl-L-methionine + Cytosine <-> 5-Methylcytosine + S-Adenosyl-L-homocysteine + H+ in the cytosol. Cytosine 5 methyltransferase (EC 2.1.1.37), encoded by CLOINNGCF_020709285_10580 or CLOINNGCF_020709285_19000. MetaNetX MNXR97062.
- S-Adenosyl-L-homocysteine + H2O -> Adenine + S-Ribosyl-L-homocysteine in the cytosol. S-adenosylhomocysteine nucleosidase (EC 3.2.2.9), encoded by CLOINNGCF_020709285_00875 or CLOINNGCF_020709285_12220. Rhea 17805, 17806; KEGG R00194; MetaNetX MNXR95625.
- S-Ribosyl-L-homocysteine -> 4,5-dihydroxy-2,3-pentanedione + L-Homocysteine in the cytosol. S-ribosylhomocysteine cleavage enzyme (EC 4.4.1.21), encoded by CLOINNGCF_020709285_17155. Rhea 17753, 17754; KEGG R01291; MetaNetX MNXR104026.
- 4,5-dihydroxy-2,3-pentanedione -> (2R,4S)-2-methyl-2,4-dihydroxydihydrofuran-3-one in the cytosol. 4,5-dihydroxy-2,3-pentanedione cyclization (spontaneous), spontaneous (no gene). Rhea 35155, 35156; MetaNetX MNXR97442.
- H2O + (2R,4S)-2-methyl-2,4-dihydroxydihydrofuran-3-one -> (2R,4S)-2-methyl-2,3,3,4-tetrahydroxytetrahydrofuran in the cytosol. (2R,4S)-2-methyl-2,3,3,4-tetrahydroxytetrahydrofuran synthesis (spontaneous), spontaneous (no gene). Rhea 35159, 35160; MetaNetX MNXR101756.
- S-Adenosyl-L-homocysteine + H2O <-> Adenosine + L-Homocysteine in the cytosol. Adenosylhomocysteinase (EC 3.3.1.1), encoded by CLOINNGCF_020709285_00875. Rhea 21708, 21709; KEGG R00192; MetaNetX MNXR95492.
- S-Adenosyl-L-methionine + L-Homocysteine -> S-Adenosyl-L-homocysteine + H+ + L-Methionine in the cytosol. Homocysteine S-methyltransferase (EC 2.1.1.10), encoded by CLOINNGCF_020709285_06605 or CLOINNGCF_020709285_12705. Rhea 21820, 21821; KEGG R00650; MetaNetX MNXR100577.
- Hydrogen peroxide + L-Methionine -> H2O + L-Methionine Sulfoxide in the cytosol. Methionine oxidation (spontaneous), spontaneous (no gene). MetaNetX MNXR101479.
- L-Methionine Sulfoxide + Reduced thioredoxin -> H2O + L-Methionine + Oxidized thioredoxin in the cytosol. L-methionine-S-oxide reductase (EC 1.8.4.13, 1.8.4.14), encoded by CLOINNGCF_020709285_01630 or CLOINNGCF_020709285_06185 or CLOINNGCF_020709285_16135 or CLOINNGCF_020709285_18770 or (CLOINNGCF_020709285_01630 and CLOINNGCF_020709285_06185) or (CLOINNGCF_020709285_01630 and CLOINNGCF_020709285_16135) or (CLOINNGCF_020709285_01630 and CLOINNGCF_020709285_20390) or (CLOINNGCF_020709285_16135 and CLOINNGCF_020709285_18770) or (CLOINNGCF_020709285_18770 and CLOINNGCF_020709285_20390). KEGG R02025; MetaNetX MNXR101484.
- Hydrogen peroxide + L-Methionine -> H2O + L-methionine-R-sulfoxide in the cytosol. Methionine oxidation 2 (spontaneous), spontaneous (no gene). MetaNetX MNXR138590.
- L-methionine-R-sulfoxide + Reduced thioredoxin -> H2O + L-Methionine + Oxidized thioredoxin in the cytosol. L-methionine-R-sulfoxide reductase (EC 1.8.4.14), encoded by CLOINNGCF_020709285_01630 or CLOINNGCF_020709285_06185 or CLOINNGCF_020709285_16135 or CLOINNGCF_020709285_18770 or (CLOINNGCF_020709285_01630 and CLOINNGCF_020709285_16135) or (CLOINNGCF_020709285_01630 and CLOINNGCF_020709285_20390) or (CLOINNGCF_020709285_16135 and CLOINNGCF_020709285_18770) or (CLOINNGCF_020709285_18770 and CLOINNGCF_020709285_20390). KEGG R07608; MetaNetX MNXR138594.
- 5-Methyltetrahydrofolate + L-Homocysteine -> H+ + L-Methionine + 5,6,7,8-Tetrahydrofolate in the cytosol. Methionine synthase (EC 2.1.1.13), encoded by CLOINNGCF_020709285_01385 or CLOINNGCF_020709285_06605 or CLOINNGCF_020709285_06610. Rhea 11172, 11173; KEGG R00946; MetaNetX MNXR101481.
- Hydrogen sulfide + O-Succinyl-L-homoserine <-> H+ + L-Homocysteine + Succinate in the cytosol. O-succinylhomoserine lyase (H2S) (EC 2.5.1.-, 2.5.1.48), encoded by CLOINNGCF_020709285_21000. Rhea 27826, 27827; KEGG R01288; MetaNetX MNXR104382.
- O Acetyl L homoserine + Hydrogen sulfide -> Acetate + H+ + L-Homocysteine in the cytosol. O acetylhomoserine  thiol  lyase (EC 2.5.1.49), encoded by CLOINNGCF_020709285_21000 or CLOINNGCF_020709285_21420. Rhea 27822, 27823; KEGG R01287; MetaNetX MNXR95631.
- L-Homoserine + Succinyl-CoA -> Coenzyme A + O-Succinyl-L-homoserine in the cytosol. Homoserine O-succinyltransferase (EC 2.3.1.46), encoded by CLOINNGCF_020709285_21425. Rhea 22008, 22009; KEGG R01777; MetaNetX MNXR100741.
- L-Cysteine + O-Succinyl-L-homoserine -> L-Cystathionine + H+ + Succinate in the cytosol. O-succinylhomoserine lyase (L-cysteine) (EC 2.5.1.48), encoded by CLOINNGCF_020709285_21000 or CLOINNGCF_020709285_21420. Rhea 20397, 20398; KEGG R03260; MetaNetX MNXR104380.
- L-Cystathionine + H2O -> L-Homocysteine + Ammonium + Pyruvate in the cytosol. Cystathionine b-lyase (EC 4.4.1.8), encoded by CLOINNGCF_020709285_01590 or CLOINNGCF_020709285_09185 or CLOINNGCF_020709285_09825 or CLOINNGCF_020709285_11755 or CLOINNGCF_020709285_12650. Rhea 13965, 13966; KEGG R01286; MetaNetX MNXR96469.

Genes: CLOINNGCF_020709285_00875, CLOINNGCF_020709285_12220, CLOINNGCF_020709285_20810, CLOINNGCF_020709285_21420, CLOINNGCF_020709285_21000, CLOINNGCF_020709285_01590, CLOINNGCF_020709285_09185, CLOINNGCF_020709285_09825, CLOINNGCF_020709285_11755, CLOINNGCF_020709285_12650, CLOINNGCF_020709285_10580, CLOINNGCF_020709285_19000, CLOINNGCF_020709285_06605, CLOINNGCF_020709285_12705, CLOINNGCF_020709285_21425, CLOINNGCF_020709285_09780, CLOINNGCF_020709285_13455, CLOINNGCF_020709285_01385, CLOINNGCF_020709285_06610, CLOINNGCF_020709285_01630, CLOINNGCF_020709285_06185, CLOINNGCF_020709285_16135, CLOINNGCF_020709285_18770, CLOINNGCF_020709285_20390, CLOINNGCF_020709285_17155